Demand in Homo sapiens
Subsystem of iCEM (opencobra/cobratoolbox), a genome-scale metabolic model of Homo sapiens. It holds 1 reaction.

Boundary reactions, cytosol, leaves the system: ADP-D-ribose 2-phosphate(4-).